# Biosynthesis of secondary metabolites - Miscanthus floridulus (part 1 of 6)
KEGG pathway mflo01110
Organism: Miscanthus floridulus (Eukaryotes > Plants > Monocots > Grass family)
Genes are placed on KEGG's reference pathway by orthology. The organism may not use every step.
Class: Pathway map

[Jasmonic acid biosynthesis (module M00113, complete in this genome)]
Step 1: (9Z,12Z,15Z)-Octadecatrienoic acid <=> 13(S)-HPOT. (9Z,12Z,15Z)-Octadecatrienoic acid + Oxygen <=> 13(S)-HPOT (R07869, EC 1.13.11.12). Catalysed by lipoxygenase: 136466784, 136475962, 136490634, 136495471, 136501290, 136506442, 136508214, 136551856.
Step 2: 13(S)-HPOT <=> (9Z,15Z)-(13S)-12,13-Epoxyoctadeca-9,11,15-trienoic acid. 13(S)-HPOT <=> (9Z,15Z)-(13S)-12,13-Epoxyoctadeca-9,11,15-trienoic acid + H2O (R07863, EC 4.2.1.92). Catalysed by hydroperoxide dehydratase: 136463038, 136463039, 136471388, 136476936, 136477427, 136503544, 136503763, 136533849, 136535210, 136537962, 136538018.
Step 3: (9Z,15Z)-(13S)-12,13-Epoxyoctadeca-9,11,15-trienoic acid <=> (9S,13S,15Z)-12-Oxophyto-10,15-dienoate (R03402, EC 5.3.99.6). Catalysed by allene oxide cyclase: 136493996, 136539586.
Step 4: (9S,13S,15Z)-12-Oxophyto-10,15-dienoate <=> (9S,13S,15Z)-12-Oxo-10,11-dihydrophyto-15-enoate. (9S,13S,15Z)-12-Oxo-10,11-dihydrophyto-15-enoate + NADP+ <=> (9S,13S,15Z)-12-Oxophyto-10,15-dienoate + NADPH + H+ (R03401, EC 1.3.1.42). Catalysed by 12-oxophytodienoic acid reductase: 136473128, 136477451, 136477520, 136493057, 136495359, 136495401, 136497069, 136497871, 136499200, 136512369, 136513038, 136513282, 136520514, 136520706, 136520764, 136521028, 136521145, 136521167, 136521363, 136521385, 136521431, 136527344, 136527392, 136527586, 136527672, 136527796, 136528083, 136528994, 136529894, 136532334, 136534903, 136534940.
Step 5: (9S,13S,15Z)-12-Oxo-10,11-dihydrophyto-15-enoate <=> OPC8-CoA. ATP + (9S,13S,15Z)-12-Oxo-10,11-dihydrophyto-15-enoate + CoA <=> AMP + Diphosphate + OPC8-CoA (R07887, EC 6.2.1.-). Catalysed by OPC-8:0 CoA ligase 1: 136535725.
Step 6: OPC8-CoA <=> trans-2-Enoyl-OPC8-CoA. OPC8-CoA + FAD <=> trans-2-Enoyl-OPC8-CoA + FADH2 (R07888, EC 1.3.3.6). Catalysed by acyl-CoA oxidase: 136451611, 136453534, 136456815, 136456817, 136457722, 136485383, 136485456, 136497828, 136511727, 136513067, 136513405, 136516605, 136519604, 136520161, 136526708, 136527706, 136534994, 136534998, 136544211.
Step 7: trans-2-Enoyl-OPC8-CoA <=> 3-Oxo-OPC8-CoA. 3-Hydroxy-OPC8-CoA <=> trans-2-Enoyl-OPC8-CoA + H2O (R07889, EC 4.2.1.17). Catalysed by enoyl-CoA hydratase/3-hydroxyacyl-CoA dehydrogenase: 136449960, 136452145, 136466989, 136467006, 136476157, 136512412, 136512435, 136516534. Alternatively: 3-Hydroxy-OPC8-CoA + NAD+ <=> 3-Oxo-OPC8-CoA + NADH + H+ (R07890, EC 1.1.1.211, 1.1.1.35). Catalysed by enoyl-CoA hydratase/3-hydroxyacyl-CoA dehydrogenase: 136449960, 136452145, 136466989, 136467006, 136476157, 136512412, 136512435, 136516534.
Step 8: 3-Oxo-OPC8-CoA <=> OPC6-CoA. OPC6-CoA + Acetyl-CoA <=> CoA + 3-Oxo-OPC8-CoA (R07891, EC 2.3.1.16). Catalysed by acetyl-CoA acyltransferase 1: 136464777, 136464849, 136478362, 136488096, 136521065, 136538998.
Step 9: OPC6-CoA <=> trans-2-Enoyl-OPC6-CoA. OPC6-CoA + FAD <=> trans-2-Enoyl-OPC6-CoA + FADH2 (R07892, EC 1.3.3.6). Catalysed by acyl-CoA oxidase: 136451611, 136453534, 136456815, 136456817, 136457722, 136485383, 136485456, 136497828, 136511727, 136513067, 136513405, 136516605, 136519604, 136520161, 136526708, 136527706, 136534994, 136534998, 136544211.
Step 10: trans-2-Enoyl-OPC6-CoA <=> 3-Oxo-OPC6-CoA. 3-Hydroxy-OPC6-CoA <=> trans-2-Enoyl-OPC6-CoA + H2O (R07893, EC 4.2.1.17). Catalysed by enoyl-CoA hydratase/3-hydroxyacyl-CoA dehydrogenase: 136449960, 136452145, 136466989, 136467006, 136476157, 136512412, 136512435, 136516534. Alternatively: 3-Hydroxy-OPC6-CoA + NAD+ <=> 3-Oxo-OPC6-CoA + NADH + H+ (R07894, EC 1.1.1.211, 1.1.1.35). Catalysed by enoyl-CoA hydratase/3-hydroxyacyl-CoA dehydrogenase: 136449960, 136452145, 136466989, 136467006, 136476157, 136512412, 136512435, 136516534.
Step 11: 3-Oxo-OPC6-CoA <=> OPC4-CoA. OPC4-CoA + Acetyl-CoA <=> CoA + 3-Oxo-OPC6-CoA (R07895, EC 2.3.1.16). Catalysed by acetyl-CoA acyltransferase 1: 136464777, 136464849, 136478362, 136488096, 136521065, 136538998.
Step 12: OPC4-CoA <=> trans-2-Enoyl-OPC4-CoA. OPC4-CoA + FAD <=> trans-2-Enoyl-OPC4-CoA + FADH2 (R07896, EC 1.3.3.6). Catalysed by acyl-CoA oxidase: 136451611, 136453534, 136456815, 136456817, 136457722, 136485383, 136485456, 136497828, 136511727, 136513067, 136513405, 136516605, 136519604, 136520161, 136526708, 136527706, 136534994, 136534998, 136544211.
Step 13: trans-2-Enoyl-OPC4-CoA <=> 3-Oxo-OPC4-CoA. 3-Hydroxy-OPC4-CoA <=> trans-2-Enoyl-OPC4-CoA + H2O (R07897, EC 4.2.1.17). Catalysed by enoyl-CoA hydratase/3-hydroxyacyl-CoA dehydrogenase: 136449960, 136452145, 136466989, 136467006, 136476157, 136512412, 136512435, 136516534. Alternatively: 3-Hydroxy-OPC4-CoA + NAD+ <=> 3-Oxo-OPC4-CoA + NADH + H+ (R07898, EC 1.1.1.211, 1.1.1.35). Catalysed by enoyl-CoA hydratase/3-hydroxyacyl-CoA dehydrogenase: 136449960, 136452145, 136466989, 136467006, 136476157, 136512412, 136512435, 136516534.
Step 14: 3-Oxo-OPC4-CoA <=> (+)-7-Isojasmonic acid CoA. (+)-7-Isojasmonic acid CoA + Acetyl-CoA <=> CoA + 3-Oxo-OPC4-CoA (R07899, EC 2.3.1.16). Catalysed by acetyl-CoA acyltransferase 1: 136464777, 136464849, 136478362, 136488096, 136521065, 136538998.
Step 15: (+)-7-Isojasmonic acid CoA => (+)-7-Isojasmonic acid. Reaction R07902. No gene is listed for this step.

[Monolignol biosynthesis, phenylalanine/tyrosine => monolignol (module M00039, complete in this genome)]
Step 1: L-Phenylalanine <=> trans-Cinnamate. L-Phenylalanine <=> trans-Cinnamate + Ammonia (R00697, EC 4.3.1.24, 4.3.1.25). Catalysed by phenylalanine ammonia-lyase: 136467341, 136467342, 136467343, 136467365, 136467366, 136467367, 136468824, 136477727, 136477728, 136477730, 136477732, 136477789, 136477792, 136477793, 136488335, 136488336, 136488339, 136490959, 136491075, 136492953, 136496868; phenylalanine/tyrosine ammonia-lyase: 136467344, 136467364, 136477725.
Step 2: trans-Cinnamate <=> 4-Coumarate. trans-Cinnamate + [Reduced NADPH---hemoprotein reductase] + Oxygen <=> 4-Coumarate + [Oxidized NADPH---hemoprotein reductase] + H2O (R02253, EC 1.14.14.91). Catalysed by trans-cinnamate 4-monooxygenase: 136450501, 136456745, 136473569, 136473597, 136514903, 136530452, 136541715.
Step 3: New starting compound: L-Tyrosine <=> 4-Coumarate. L-Tyrosine <=> 4-Coumarate + Ammonia (R00737, EC 4.3.1.25). Catalysed by phenylalanine/tyrosine ammonia-lyase: 136467344, 136467364, 136477725.
Step 4: 4-Coumarate <=> p-Coumaroyl-CoA. ATP + 4-Coumarate + CoA <=> AMP + Diphosphate + p-Coumaroyl-CoA (R01616, EC 6.2.1.12). Catalysed by 4-coumarate--CoA ligase: 136450903, 136457387, 136466741, 136475829, 136477934, 136482306, 136484171, 136491720, 136491891, 136495194, 136495248, 136500473, 136500586, 136500589, 136500807, 136500812, 136501168, 136516125, 136521650, 136522707, 136527108, 136527455, 136530906, 136532261, 136538700, 136538718, 136539266, 136541326, 136544890, 136544894, 136545975, 136549321, 136549322, 136549323, 136550778, 136552127, 136552789, 136553256.
Step 5: p-Coumaroyl-CoA <=> 4-Hydroxycinnamyl aldehyde. 4-Hydroxycinnamyl aldehyde + CoA + NADP+ <=> p-Coumaroyl-CoA + NADPH + H+ (R01615, EC 1.2.1.44). Catalysed by cinnamoyl-CoA reductase: 136451978, 136458013, 136463273, 136464804, 136464805, 136466722, 136475164, 136475837, 136475900, 136476228, 136476293, 136477150, 136478294, 136478327, 136482307, 136501564, 136520967, 136523582, 136523583, 136528125, 136551510.
Step 6: 4-Hydroxycinnamyl aldehyde <=> 4-Coumaryl alcohol. 4-Hydroxycinnamyl aldehyde + NADPH + H+ <=> 4-Coumaryl alcohol + NADP+ (R07437, EC 1.1.1.195). Catalysed by cinnamyl-alcohol dehydrogenase: 136466752, 136475862, 136475930, 136476352, 136482346, 136491417, 136491446, 136493029, 136497268, 136497424, 136500884, 136503476, 136503880, 136520256, 136520257, 136520505, 136520646, 136520647, 136521223, 136521234, 136521287, 136523250, 136527553, 136528731, 136541927, 136541929.
Step 7: From the product of step 4: p-Coumaroyl-CoA <=> 4-Coumaroylshikimate. p-Coumaroyl-CoA + Shikimate <=> CoA + 4-Coumaroylshikimate (R02416, EC 2.3.1.133). Catalysed by shikimate O-hydroxycinnamoyltransferase: 136451567, 136451691, 136457901, 136459181, 136461760, 136461766, 136464585, 136475308, 136500816, 136503691, 136505095, 136505934, 136507622, 136508811, 136521660, 136522403, 136522591, 136522961, 136526362, 136528660, 136529197, 136529387, 136529481, 136539627, 136541959, 136546259, 136548576, 136549853.
Step 8: 4-Coumaroylshikimate <=> 5-O-Caffeoylshikimic acid. 4-Coumaroylshikimate + [Reduced NADPH---hemoprotein reductase] + Oxygen <=> 5-O-Caffeoylshikimic acid + [Oxidized NADPH---hemoprotein reductase] + H2O (R06582, EC 1.14.14.96). Catalysed by 5-O-(4-coumaroyl)-D-quinate 3'-monooxygenase: 136450522, 136459241, 136512680, 136512922, 136516417.
Step 9: 5-O-Caffeoylshikimic acid <=> Caffeoyl-CoA. 5-O-Caffeoylshikimic acid + CoA <=> Caffeoyl-CoA + Shikimate (R07433, EC 2.3.1.133). Catalysed by shikimate O-hydroxycinnamoyltransferase: 136451567, 136451691, 136457901, 136459181, 136461760, 136461766, 136464585, 136475308, 136500816, 136503691, 136505095, 136505934, 136507622, 136508811, 136521660, 136522403, 136522591, 136522961, 136526362, 136528660, 136529197, 136529387, 136529481, 136539627, 136541959, 136546259, 136548576, 136549853.
Step 10: Caffeoyl-CoA <=> Feruloyl-CoA. S-Adenosyl-L-methionine + Caffeoyl-CoA <=> S-Adenosyl-L-homocysteine + Feruloyl-CoA (R01942, EC 2.1.1.104). Catalysed by caffeoyl-CoA O-methyltransferase: 136483659, 136520118, 136520193, 136527030, 136546452, 136551996, 136551999.
Step 11: Feruloyl-CoA <=> Coniferyl aldehyde. Coniferyl aldehyde + CoA + NADP+ <=> Feruloyl-CoA + NADPH + H+ (R02193, EC 1.2.1.44). Catalysed by cinnamoyl-CoA reductase: 136451978, 136458013, 136463273, 136464804, 136464805, 136466722, 136475164, 136475837, 136475900, 136476228, 136476293, 136477150, 136478294, 136478327, 136482307, 136501564, 136520967, 136523582, 136523583, 136528125, 136551510.
Step 12: Coniferyl aldehyde <=> Coniferyl alcohol. Coniferyl alcohol + NADP+ <=> Coniferyl aldehyde + NADPH + H+ (R02593, EC 1.1.1.195). Catalysed by cinnamyl-alcohol dehydrogenase: 136466752, 136475862, 136475930, 136476352, 136482346, 136491417, 136491446, 136493029, 136497268, 136497424, 136500884, 136503476, 136503880, 136520256, 136520257, 136520505, 136520646, 136520647, 136521223, 136521234, 136521287, 136523250, 136527553, 136528731, 136541927, 136541929.
Step 13: From the product of step 11: Coniferyl aldehyde <=> 5-Hydroxyconiferaldehyde. Reaction R06572. No gene is listed for this step.
Step 14: 5-Hydroxyconiferaldehyde <=> Sinapoyl aldehyde. 5-Hydroxyconiferaldehyde + S-Adenosyl-L-methionine <=> Sinapoyl aldehyde + S-Adenosyl-L-homocysteine (R06576, EC 2.1.1.68). Catalysed by caffeic acid 3-O-methyltransferase / acetylserotonin O-methyltransferase / flavone 3'-O-methyltransferase: 136476450, 136476470.
Step 15: Sinapoyl aldehyde <=> Sinapyl alcohol. Sinapyl alcohol + NADP+ <=> Sinapoyl aldehyde + NADPH + H+ (R03918, EC 1.1.1.195). Catalysed by cinnamyl-alcohol dehydrogenase: 136466752, 136475862, 136475930, 136476352, 136482346, 136491417, 136491446, 136493029, 136497268, 136497424, 136500884, 136503476, 136503880, 136520256, 136520257, 136520505, 136520646, 136520647, 136521223, 136521234, 136521287, 136523250, 136527553, 136528731, 136541927, 136541929.

[Tocopherol/tocotorienol biosynthesis, homogentisate + phytyl/geranylgeranyl-PP => tocopherol/tocotorienol (module M00112, complete in this genome)]
Step 1: Phytyl diphosphate + Homogentisate <=> 2-Methyl-6-phytylquinol. Phytyl diphosphate + Homogentisate <=> 2-Methyl-6-phytylquinol + Diphosphate + CO2 (R07500, EC 2.5.1.115). Catalysed by homogentisate phytyltransferase / homogentisate geranylgeranyltransferase: 136525223, 136529103, 136541293, 136541384.
Step 2: 2-Methyl-6-phytylquinol <=> 2,3-Dimethyl-5-phytylquinol. 2-Methyl-6-phytylquinol + S-Adenosyl-L-methionine <=> 2,3-Dimethyl-5-phytylquinol + S-Adenosyl-L-homocysteine (R07501, EC 2.1.1.295). Catalysed by MPBQ/MSBQ methyltransferase: 136509299.
Step 3: 2,3-Dimethyl-5-phytylquinol <=> gamma-Tocopherol (R07502, EC 5.5.1.24). Catalysed by tocopherol cyclase: 136466981, 136476216.
Step 4: gamma-Tocopherol <=> alpha-Tocopherol. S-Adenosyl-L-methionine + gamma-Tocopherol <=> S-Adenosyl-L-homocysteine + alpha-Tocopherol (R07236, EC 2.1.1.95). Catalysed by tocopherol O-methyltransferase: 136464230, 136474631.
Step 5: From the product of step 1: 2-Methyl-6-phytylquinol <=> delta-Tocopherol (R07503, EC 5.5.1.24). Catalysed by tocopherol cyclase: 136466981, 136476216.
Step 6: delta-Tocopherol <=> beta-Tocopherol. delta-Tocopherol + S-Adenosyl-L-methionine <=> beta-Tocopherol + S-Adenosyl-L-homocysteine (R07504, EC 2.1.1.95). Catalysed by tocopherol O-methyltransferase: 136464230, 136474631.
Step 7: From the substrate of step 1: Geranylgeranyl diphosphate + Homogentisate <=> 6-Geranylgeranyl-2-methylbenzene-1,4-diol. Geranylgeranyl diphosphate + Homogentisate <=> Diphosphate + 6-Geranylgeranyl-2-methylbenzene-1,4-diol + CO2 (R10708, EC 2.5.1.116). Catalysed by homogentisate phytyltransferase / homogentisate geranylgeranyltransferase: 136525223, 136529103, 136541293, 136541384.
Step 8: 6-Geranylgeranyl-2-methylbenzene-1,4-diol <=> 6-Geranylgeranyl-2,3-dimethylbenzene-1,4-diol. S-Adenosyl-L-methionine + 6-Geranylgeranyl-2-methylbenzene-1,4-diol <=> S-Adenosyl-L-homocysteine + 6-Geranylgeranyl-2,3-dimethylbenzene-1,4-diol (R10710, EC 2.1.1.295). Catalysed by MPBQ/MSBQ methyltransferase: 136509299.
Step 9: 6-Geranylgeranyl-2,3-dimethylbenzene-1,4-diol <=> gamma-Tocotrienol. gamma-Tocotrienol <=> 6-Geranylgeranyl-2,3-dimethylbenzene-1,4-diol (R10624, EC 5.5.1.24). Catalysed by tocopherol cyclase: 136466981, 136476216.
Step 10: gamma-Tocotrienol <=> alpha-Tocotrienol. S-Adenosyl-L-methionine + gamma-Tocotrienol <=> S-Adenosyl-L-homocysteine + alpha-Tocotrienol (R10491, EC 2.1.1.95). Catalysed by tocopherol O-methyltransferase: 136464230, 136474631.
Step 11: From the product of step 7: 6-Geranylgeranyl-2-methylbenzene-1,4-diol <=> delta-Tocotrienol. delta-Tocotrienol <=> 6-Geranylgeranyl-2-methylbenzene-1,4-diol (R10623, EC 5.5.1.24). Catalysed by tocopherol cyclase: 136466981, 136476216.
Step 12: delta-Tocotrienol <=> beta-Tocotrienol. S-Adenosyl-L-methionine + delta-Tocotrienol <=> S-Adenosyl-L-homocysteine + beta-Tocotrienol (R10492, EC 2.1.1.95). Catalysed by tocopherol O-methyltransferase: 136464230, 136474631.

[Lycopene biosynthesis, geranylgeranyl-PP => lycopene (module M00097, complete in this genome)]
Step 1: Geranylgeranyl diphosphate <=> Prephytoene diphosphate. 2 Geranylgeranyl diphosphate <=> Diphosphate + Prephytoene diphosphate (R02065, EC 2.5.1.32). Catalysed by 15-cis-phytoene synthase: 136502712, 136528006, 136529567, 136535071, 136542249, 136542250.
Step 2: Prephytoene diphosphate <=> 15-cis-Phytoene. Prephytoene diphosphate <=> Diphosphate + 15-cis-Phytoene (R04218, EC 2.5.1.32). Catalysed by 15-cis-phytoene synthase: 136502712, 136528006, 136529567, 136535071, 136542249, 136542250.
Step 3: 15-cis-Phytoene <=> 15,9'-dicis-Phytofluene. 15-cis-Phytoene + Plastoquinone <=> 15,9'-dicis-Phytofluene + Plastoquinol (R09653, EC 1.3.5.5). Catalysed by 15-cis-phytoene desaturase: 136468381, 136491676.
Step 4: 15,9'-dicis-Phytofluene <=> 9,15,9'-tricis-zeta-Carotene. 15,9'-dicis-Phytofluene + Plastoquinone <=> 9,15,9'-tricis-zeta-Carotene + Plastoquinol (R09654, EC 1.3.5.5). Catalysed by 15-cis-phytoene desaturase: 136468381, 136491676.
Step 5: 9,15,9'-tricis-zeta-Carotene <=> 9,9'-dicis-zeta-Carotene (R09655, EC 5.2.1.12). Catalysed by zeta-carotene isomerase: 136504846, 136504911.
Step 6: 9,9'-dicis-zeta-Carotene <=> 7,9,9'-tricis-Neurosporene. 9,9'-dicis-zeta-Carotene + Quinone <=> 7,9,9'-tricis-Neurosporene + Hydroquinone (R09656, EC 1.3.5.6). Catalysed by zeta-carotene desaturase: 136541581, 136545392.
Step 7: 7,9,9'-tricis-Neurosporene <=> 7,9,7',9'-tetracis-Lycopene. 7,9,9'-tricis-Neurosporene + Quinone <=> 7,9,7',9'-tetracis-Lycopene + Hydroquinone (R09658, EC 1.3.5.6). Catalysed by zeta-carotene desaturase: 136541581, 136545392.
Step 8: 7,9,7',9'-tetracis-Lycopene <=> Lycopene (R07512, EC 5.2.1.13). Catalysed by prolycopene isomerase: 136483831, 136484007, 136486550.
Step 9: From the product of step 2: 15-cis-Phytoene <=> all-trans-Phytofluene. Reaction R09692. No gene is listed for this step.
Step 10: all-trans-Phytofluene <=> all-trans-zeta-Carotene. all-trans-Phytofluene + Acceptor <=> all-trans-zeta-Carotene + Reduced acceptor (R04787, EC 1.3.5.5). Catalysed by 15-cis-phytoene desaturase: 136468381, 136491676.
Step 11: all-trans-zeta-Carotene <=> all-trans-Neurosporene. all-trans-zeta-Carotene + Reduced acceptor + Oxygen <=> all-trans-Neurosporene + 2 H2O + Acceptor (R04798, EC 1.3.5.6). Catalysed by zeta-carotene desaturase: 136541581, 136545392.
Step 12: all-trans-Neurosporene <=> Lycopene. all-trans-Neurosporene + Reduced acceptor + Oxygen <=> Lycopene + Acceptor + 2 H2O (R04800, EC 1.3.5.6). Catalysed by zeta-carotene desaturase: 136541581, 136545392.

[Valine/isoleucine biosynthesis, pyruvate => valine / 2-oxobutanoate => isoleucine (module M00019, complete in this genome)]
Step 1: Pyruvate <=> (S)-2-Acetolactate. (S)-2-Acetolactate + CO2 <=> 2 Pyruvate (R00226, EC 2.2.1.6). Catalysed by acetolactate synthase I/II/III large subunit: 136467064, 136533146; acetolactate synthase I/III small subunit: 136463768, 136474197, 136474205, 136481766.
Step 2: (S)-2-Acetolactate <=> 3-Hydroxy-3-methyl-2-oxobutanoic acid (R05071, EC 1.1.1.86). Catalysed by ketol-acid reductoisomerase: 136450217, 136458620, 136509909, 136517408, 136518133.
Step 3: 3-Hydroxy-3-methyl-2-oxobutanoic acid <=> (R)-2,3-Dihydroxy-3-methylbutanoate. (R)-2,3-Dihydroxy-3-methylbutanoate + NADP+ <=> 3-Hydroxy-3-methyl-2-oxobutanoic acid + NADPH + H+ (R04440, EC 1.1.1.86). Catalysed by ketol-acid reductoisomerase: 136450217, 136458620, 136509909, 136517408, 136518133.
* Alternative to steps 2-3: (S)-2-Acetolactate => (R)-2,3-Dihydroxy-3-methylbutanoate. (R)-2,3-Dihydroxy-3-methylbutanoate + NADP+ <=> (S)-2-Acetolactate + NADPH + H+ (R04439, EC 1.1.1.86). Catalysed by ketol-acid reductoisomerase: 136450217, 136458620, 136509909, 136517408, 136518133.
Step 4: (R)-2,3-Dihydroxy-3-methylbutanoate <=> 3-Methyl-2-oxobutanoic acid. (R)-2,3-Dihydroxy-3-methylbutanoate <=> 3-Methyl-2-oxobutanoic acid + H2O (R04441, EC 4.2.1.9). Catalysed by dihydroxy-acid dehydratase: 136473061.
Step 5: 3-Methyl-2-oxobutanoic acid <=> L-Valine. L-Valine + 2-Oxoglutarate <=> 3-Methyl-2-oxobutanoic acid + L-Glutamate (R01214, EC 2.6.1.42). Catalysed by branched-chain amino acid aminotransferase: 136450876, 136533332, 136549500, 136549637.
Step 6: New starting compound: 2-Oxobutanoate <=> (S)-2-Aceto-2-hydroxybutanoate. Pyruvate + 2-Oxobutanoate <=> (S)-2-Aceto-2-hydroxybutanoate + CO2 (R08648, EC 2.2.1.6). Catalysed by acetolactate synthase I/II/III large subunit: 136467064, 136533146; acetolactate synthase I/III small subunit: 136463768, 136474197, 136474205, 136481766.
Step 7: (S)-2-Aceto-2-hydroxybutanoate <=> (R)-3-Hydroxy-3-methyl-2-oxopentanoate (R05069, EC 1.1.1.86). Catalysed by ketol-acid reductoisomerase: 136450217, 136458620, 136509909, 136517408, 136518133.
Step 8: (R)-3-Hydroxy-3-methyl-2-oxopentanoate <=> (R)-2,3-Dihydroxy-3-methylpentanoate. (R)-2,3-Dihydroxy-3-methylpentanoate + NADP+ <=> (R)-3-Hydroxy-3-methyl-2-oxopentanoate + NADPH + H+ (R05068, EC 1.1.1.86). Catalysed by ketol-acid reductoisomerase: 136450217, 136458620, 136509909, 136517408, 136518133.
Step 9: (R)-2,3-Dihydroxy-3-methylpentanoate <=> (S)-3-Methyl-2-oxopentanoic acid. (R)-2,3-Dihydroxy-3-methylpentanoate <=> (S)-3-Methyl-2-oxopentanoic acid + H2O (R05070, EC 4.2.1.9). Catalysed by dihydroxy-acid dehydratase: 136473061.
Step 10: (S)-3-Methyl-2-oxopentanoic acid <=> L-Isoleucine. L-Isoleucine + 2-Oxoglutarate <=> (S)-3-Methyl-2-oxopentanoic acid + L-Glutamate (R02199, EC 2.6.1.42). Catalysed by branched-chain amino acid aminotransferase: 136450876, 136533332, 136549500, 136549637.

[Histidine biosynthesis, PRPP => histidine (module M00026, complete in this genome)]
Step 1: 5-Phospho-alpha-D-ribose 1-diphosphate <=> 1-(5-Phospho-D-ribosyl)-ATP. 1-(5-Phospho-D-ribosyl)-ATP + Diphosphate <=> ATP + 5-Phospho-alpha-D-ribose 1-diphosphate (R01071, EC 2.4.2.17). Catalysed by ATP phosphoribosyltransferase: 136546472.
Step 2: 1-(5-Phospho-D-ribosyl)-ATP <=> Phosphoribosyl-AMP. 1-(5-Phospho-D-ribosyl)-ATP + H2O <=> Phosphoribosyl-AMP + Diphosphate (R04035, EC 3.6.1.31). Catalysed by phosphoribosyl-AMP cyclohydrolase / phosphoribosyl-ATP pyrophosphohydrolase: 136449828, 136451982, 136505499, 136505725, 136508118.
Step 3: Phosphoribosyl-AMP <=> 5-(5-Phospho-D-ribosylaminoformimino)-1-(5-phosphoribosyl)-imidazole-4-carboxamide. Phosphoribosyl-AMP + H2O <=> 5-(5-Phospho-D-ribosylaminoformimino)-1-(5-phosphoribosyl)-imidazole-4-carboxamide (R04037, EC 3.5.4.19). Catalysed by phosphoribosyl-AMP cyclohydrolase / phosphoribosyl-ATP pyrophosphohydrolase: 136449828, 136451982, 136505499, 136505725, 136508118.
Step 4: 5-(5-Phospho-D-ribosylaminoformimino)-1-(5-phosphoribosyl)-imidazole-4-carboxamide <=> N-(5'-Phospho-D-1'-ribulosylformimino)-5-amino-1-(5''-phospho-D-ribosyl)-4-imidazolecarboxamide (R04640, EC 5.3.1.16). Catalysed by phosphoribosylformimino-5-aminoimidazole carboxamide ribotide isomerase: 136516278, 136517848, 136529314, 136539527.
Step 5: N-(5'-Phospho-D-1'-ribulosylformimino)-5-amino-1-(5''-phospho-D-ribosyl)-4-imidazolecarboxamide <=> D-erythro-1-(Imidazol-4-yl)glycerol 3-phosphate. N-(5'-Phospho-D-1'-ribulosylformimino)-5-amino-1-(5''-phospho-D-ribosyl)-4-imidazolecarboxamide + L-Glutamine <=> D-erythro-1-(Imidazol-4-yl)glycerol 3-phosphate + 1-(5'-Phosphoribosyl)-5-amino-4-imidazolecarboxamide + L-Glutamate (R04558, EC 4.3.2.10). Catalysed by imidazole glycerol-phosphate synthase: 136502671, 136540238, 136548230.
Step 6: D-erythro-1-(Imidazol-4-yl)glycerol 3-phosphate <=> 3-(Imidazol-4-yl)-2-oxopropyl phosphate. D-erythro-1-(Imidazol-4-yl)glycerol 3-phosphate <=> 3-(Imidazol-4-yl)-2-oxopropyl phosphate + H2O (R03457, EC 4.2.1.19). Catalysed by imidazoleglycerol-phosphate dehydratase: 136493733, 136497433.
Step 7: 3-(Imidazol-4-yl)-2-oxopropyl phosphate <=> L-Histidinol phosphate. L-Histidinol phosphate + 2-Oxoglutarate <=> 3-(Imidazol-4-yl)-2-oxopropyl phosphate + L-Glutamate (R03243, EC 2.6.1.9). Catalysed by histidinol-phosphate aminotransferase: 136467598, 136477966.
Step 8: L-Histidinol phosphate <=> L-Histidinol. L-Histidinol phosphate + H2O <=> L-Histidinol + Orthophosphate (R03013, EC 3.1.3.15). Catalysed by inositol-phosphate phosphatase / L-galactose 1-phosphate phosphatase / histidinol-phosphatase: 136458031.
Step 9: L-Histidinol <=> L-Histidinal. L-Histidinol + NAD+ <=> L-Histidinal + NADH + H+ (R03012, EC 1.1.1.23). Catalysed by histidinol dehydrogenase: 136477882, 136516796, 136534390.
Step 10: L-Histidinal <=> L-Histidine. L-Histidinal + H2O + NAD+ <=> L-Histidine + NADH + H+ (R01163, EC 1.1.1.23). Catalysed by histidinol dehydrogenase: 136477882, 136516796, 136534390.

[Heme biosynthesis, plants and bacteria, glutamate => heme (module M00121, complete in this genome)]
Step 1: L-Glutamate <=> L-Glutamyl-tRNA(Glu). tRNA(Glu) + L-Glutamate + ATP <=> L-Glutamyl-tRNA(Glu) + Diphosphate + AMP (R05578, EC 6.1.1.17). Catalysed by glutamyl-tRNA synthetase: 136449455, 136449522, 136462588, 136470953, 136484601, 136487305.
Step 2: L-Glutamyl-tRNA(Glu) <=> (S)-4-Amino-5-oxopentanoate. L-Glutamyl-tRNA(Glu) + NADPH + H+ <=> (S)-4-Amino-5-oxopentanoate + tRNA(Glu) + NADP+ (R04109, EC 1.2.1.70). Catalysed by glutamyl-tRNA reductase: 136497689, 136534984, 136535719, 136538828.
Step 3: (S)-4-Amino-5-oxopentanoate <=> 5-Aminolevulinate. 5-Aminolevulinate <=> (S)-4-Amino-5-oxopentanoate (R02272, EC 5.4.3.8). Catalysed by glutamate-1-semialdehyde 2,1-aminomutase: 136511953, 136516764.
Step 4: 5-Aminolevulinate <=> Porphobilinogen. 2 5-Aminolevulinate <=> Porphobilinogen + 2 H2O (R00036, EC 4.2.1.24). Catalysed by porphobilinogen synthase: 136519905, 136526896, 136526946.
Step 5: Porphobilinogen <=> Hydroxymethylbilane. 4 Porphobilinogen + H2O <=> Hydroxymethylbilane + 4 Ammonia (R00084, EC 2.5.1.61). Catalysed by hydroxymethylbilane synthase: 136475803.
Step 6: Hydroxymethylbilane <=> Uroporphyrinogen III. Hydroxymethylbilane <=> Uroporphyrinogen III + H2O (R03165, EC 4.2.1.75). Catalysed by uroporphyrinogen-III synthase: 136505527, 136540518.
Step 7: Uroporphyrinogen III <=> Coproporphyrinogen III. Uroporphyrinogen III <=> Coproporphyrinogen III + 4 CO2 (R03197, EC 4.1.1.37). Catalysed by uroporphyrinogen decarboxylase: 136450175, 136458524, 136496738, 136499488, 136539889.
Step 8: Coproporphyrinogen III <=> Protoporphyrinogen IX. Coproporphyrinogen III + Oxygen <=> Protoporphyrinogen IX + 2 CO2 + 2 H2O (R03220, EC 1.3.3.3). Catalysed by coproporphyrinogen III oxidase: 136471849, 136471946, 136493645, 136493700, 136496850.
Step 9: Protoporphyrinogen IX <=> Protoporphyrin. Protoporphyrinogen IX + 3 Oxygen <=> Protoporphyrin + 3 Hydrogen peroxide (R03222, EC 1.3.3.4). Catalysed by protoporphyrinogen/coproporphyrinogen III oxidase: 136449865, 136455963, 136493176, 136534719.
Step 10: Protoporphyrin <=> Heme. Protoporphyrin + Fe2+ <=> Heme + 2 H+ (R00310, EC 4.98.1.1). Catalysed by protoporphyrin/coproporphyrin ferrochelatase: 136466428, 136467154, 136470806, 136470893, 136473887, 136477515, 136534237, 136541823, 136549740.

[Phylloquinone biosynthesis, chorismate (+ phytyl-PP) => phylloquinol (module M00932, complete in this genome)]
Step 1: Chorismate <=> Isochorismate (R01717, EC 5.4.4.2). Catalysed by menaquinone-specific isochorismate synthase: 136546088, 136549782; isochorismate synthase / 2-succinyl-5-enolpyruvyl-6-hydroxy-3-cyclohexene-1-carboxylate synthase / 2-succinyl-6-hydroxy-2,4-cyclohexadiene-1-carboxylate synthase / o-succinylbenzoate synthase: 136466384, 136467224.
Step 2: Isochorismate <=> 2-Succinyl-5-enolpyruvyl-6-hydroxy-3-cyclohexene-1-carboxylate. Isochorismate + 2-Oxoglutarate <=> 2-Succinyl-5-enolpyruvyl-6-hydroxy-3-cyclohexene-1-carboxylate + CO2 (R08165, EC 2.2.1.9). Catalysed by isochorismate synthase / 2-succinyl-5-enolpyruvyl-6-hydroxy-3-cyclohexene-1-carboxylate synthase / 2-succinyl-6-hydroxy-2,4-cyclohexadiene-1-carboxylate synthase / o-succinylbenzoate synthase: 136466384, 136467224.
Step 3: 2-Succinyl-5-enolpyruvyl-6-hydroxy-3-cyclohexene-1-carboxylate <=> (1R,6R)-6-Hydroxy-2-succinylcyclohexa-2,4-diene-1-carboxylate. 2-Succinyl-5-enolpyruvyl-6-hydroxy-3-cyclohexene-1-carboxylate <=> (1R,6R)-6-Hydroxy-2-succinylcyclohexa-2,4-diene-1-carboxylate + Pyruvate (R08166, EC 4.2.99.20). Catalysed by isochorismate synthase / 2-succinyl-5-enolpyruvyl-6-hydroxy-3-cyclohexene-1-carboxylate synthase / 2-succinyl-6-hydroxy-2,4-cyclohexadiene-1-carboxylate synthase / o-succinylbenzoate synthase: 136466384, 136467224.
Step 4: (1R,6R)-6-Hydroxy-2-succinylcyclohexa-2,4-diene-1-carboxylate <=> 2-Succinylbenzoate. 2-Succinylbenzoate + H2O <=> (1R,6R)-6-Hydroxy-2-succinylcyclohexa-2,4-diene-1-carboxylate (R04031, EC 4.2.1.113). Catalysed by isochorismate synthase / 2-succinyl-5-enolpyruvyl-6-hydroxy-3-cyclohexene-1-carboxylate synthase / 2-succinyl-6-hydroxy-2,4-cyclohexadiene-1-carboxylate synthase / o-succinylbenzoate synthase: 136466384, 136467224.
Step 5: 2-Succinylbenzoate <=> 2-Succinylbenzoyl-CoA. ATP + 2-Succinylbenzoate + CoA <=> AMP + Diphosphate + 2-Succinylbenzoyl-CoA (R04030, EC 6.2.1.26). Catalysed by o-succinylbenzoate---CoA ligase: 136472300, 136472314, 136501394.
Step 6: 2-Succinylbenzoyl-CoA <=> 1,4-Dihydroxy-2-naphthoyl-CoA. 2-Succinylbenzoyl-CoA <=> 1,4-Dihydroxy-2-naphthoyl-CoA + H2O (R07263, EC 4.1.3.36). Catalysed by naphthoate synthase: 136456322.
Step 7: 1,4-Dihydroxy-2-naphthoyl-CoA <=> 1,4-Dihydroxy-2-naphthoate. 1,4-Dihydroxy-2-naphthoyl-CoA + H2O <=> 1,4-Dihydroxy-2-naphthoate + CoA (R07262, EC 3.1.2.28). Catalysed by 1,4-dihydroxy-2-naphthoyl-CoA hydrolase: 136508202, 136511060, 136512852, 136512853, 136512863, 136520158, 136521464, 136530766.
Step 8: 1,4-Dihydroxy-2-naphthoate => 2-Carboxy-1,4-naphthoquinone. Reaction R12254. No gene is listed for this step.
Step 9: 2-Carboxy-1,4-naphthoquinone + Phytyl diphosphate <=> 2-Phytyl-1,4-naphthoquinone. Phytyl diphosphate + 2-Carboxy-1,4-naphthoquinone <=> 2-Phytyl-1,4-naphthoquinone + Diphosphate + CO2 (R12255, EC 2.5.1.130). Catalysed by 2-carboxy-1,4-naphthoquinone phytyltransferase: 136505454, 136505736, 136540490.
Step 10: 2-Phytyl-1,4-naphthoquinone <=> Demethylphylloquinol. 2-Phytyl-1,4-naphthoquinone + NADPH + H+ <=> Demethylphylloquinol + NADP+ (R11061, EC 1.6.5.12). Catalysed by demethylphylloquinone reductase: 136520228, 136529278.
Step 11: Demethylphylloquinol <=> Phylloquinol. Demethylphylloquinol + S-Adenosyl-L-methionine <=> Phylloquinol + S-Adenosyl-L-homocysteine (R04994, EC 2.1.1.329). Catalysed by demethylphylloquinol methyltransferase: 136481999, 136493232, 136493321, 136498436.

[Riboflavin biosynthesis, plants and bacteria, GTP => riboflavin/FMN/FAD (module M00125, complete in this genome)]
Step 1: GTP <=> 2,5-Diamino-6-(5-phospho-D-ribosylamino)pyrimidin-4(3H)-one. GTP + 4 H2O <=> Formate + 2,5-Diamino-6-(5-phospho-D-ribosylamino)pyrimidin-4(3H)-one + 2 Orthophosphate (R00425, EC 3.5.4.25). Catalysed by 3,4-dihydroxy 2-butanone 4-phosphate synthase / GTP cyclohydrolase II: 136467199, 136469407, 136476717, 136477597, 136500294, 136500724, 136512398.
Step 2: 2,5-Diamino-6-(5-phospho-D-ribosylamino)pyrimidin-4(3H)-one <=> 5-Amino-6-(5'-phosphoribosylamino)uracil. 2,5-Diamino-6-(5-phospho-D-ribosylamino)pyrimidin-4(3H)-one + H2O <=> 5-Amino-6-(5'-phosphoribosylamino)uracil + Ammonia (R03459, EC 3.5.4.26). Catalysed by diaminohydroxyphosphoribosylaminopyrimidine deaminase / 5-amino-6-(5-phosphoribosylamino)uracil reductase: 136450458, 136463333, 136473605, 136535494, 136535495, 136535803.
Step 3: 5-Amino-6-(5'-phosphoribosylamino)uracil <=> 5-Amino-6-(5'-phospho-D-ribitylamino)uracil. 5-Amino-6-(5'-phospho-D-ribitylamino)uracil + NADP+ <=> 5-Amino-6-(5'-phosphoribosylamino)uracil + NADPH + H+ (R03458, EC 1.1.1.193). Catalysed by diaminohydroxyphosphoribosylaminopyrimidine deaminase / 5-amino-6-(5-phosphoribosylamino)uracil reductase: 136450458, 136463333, 136473605, 136535494, 136535495, 136535803.
Step 4: 5-Amino-6-(5'-phospho-D-ribitylamino)uracil <=> 5-Amino-6-(1-D-ribitylamino)uracil. 5-Amino-6-(5'-phospho-D-ribitylamino)uracil + H2O <=> 5-Amino-6-(1-D-ribitylamino)uracil + Orthophosphate (R07280, EC 3.1.3.104). Catalysed by FMN hydrolase / 5-amino-6-(5-phospho-D-ribitylamino)uracil phosphatase: 136482108, 136486715; 5-amino-6-(5-phospho-D-ribitylamino)uracil phosphatase: 136497460, 136541745, 136549670.
Step 5: New starting compound: D-Ribulose 5-phosphate <=> L-3,4-Dihydroxybutan-2-one 4-phosphate. D-Ribulose 5-phosphate <=> L-3,4-Dihydroxybutan-2-one 4-phosphate + Formate (R07281, EC 4.1.99.12). Catalysed by 3,4-dihydroxy 2-butanone 4-phosphate synthase / GTP cyclohydrolase II: 136467199, 136469407, 136476717, 136477597, 136500294, 136500724, 136512398.
Step 6: 5-Amino-6-(1-D-ribitylamino)uracil + L-3,4-Dihydroxybutan-2-one 4-phosphate <=> 6,7-Dimethyl-8-(D-ribityl)lumazine. 5-Amino-6-(1-D-ribitylamino)uracil + L-3,4-Dihydroxybutan-2-one 4-phosphate <=> 6,7-Dimethyl-8-(D-ribityl)lumazine + 2 H2O + Orthophosphate (R04457, EC 2.5.1.78). Catalysed by 6,7-dimethyl-8-ribityllumazine synthase: 136492617, 136497797, 136538205.
Step 7: 6,7-Dimethyl-8-(D-ribityl)lumazine <=> Riboflavin. 2 6,7-Dimethyl-8-(D-ribityl)lumazine <=> Riboflavin + 5-Amino-6-(1-D-ribitylamino)uracil (R00066, EC 2.5.1.9). Catalysed by riboflavin synthase: 136504711, 136508325.
Step 8: Riboflavin <=> FMN. ATP + Riboflavin <=> ADP + FMN (R00549, EC 2.7.1.26). Catalysed by riboflavin kinase / FMN hydrolase: 136453015, 136453269, 136456580, 136509011, 136540748.
Step 9: FMN <=> FAD. ATP + FMN <=> Diphosphate + FAD (R00161, EC 2.7.7.2). Catalysed by FAD synthetase: 136481046, 136537807, 136537835.

[C5 isoprenoid biosynthesis, non-mevalonate pathway (module M00096, complete in this genome)]
Step 1: D-Glyceraldehyde 3-phosphate + Pyruvate <=> 1-Deoxy-D-xylulose 5-phosphate. Pyruvate + D-Glyceraldehyde 3-phosphate <=> 1-Deoxy-D-xylulose 5-phosphate + CO2 (R05636, EC 2.2.1.7). Catalysed by 1-deoxy-D-xylulose-5-phosphate synthase: 136511706, 136511733, 136518616, 136519807, 136520188, 136527022, 136545517, 136551072.
Step 2: 1-Deoxy-D-xylulose 5-phosphate <=> 2-C-Methyl-D-erythritol 4-phosphate. 2-C-Methyl-D-erythritol 4-phosphate + NADP+ <=> 1-Deoxy-D-xylulose 5-phosphate + NADPH + H+ (R05688, EC 1.1.1.267). Catalysed by 1-deoxy-D-xylulose-5-phosphate reductoisomerase: 136449704, 136461917.
Step 3: 2-C-Methyl-D-erythritol 4-phosphate <=> 4-(Cytidine 5'-diphospho)-2-C-methyl-D-erythritol. 2-C-Methyl-D-erythritol 4-phosphate + CTP <=> 4-(Cytidine 5'-diphospho)-2-C-methyl-D-erythritol + Diphosphate (R05633, EC 2.7.7.60). Catalysed by 2-C-methyl-D-erythritol 4-phosphate cytidylyltransferase: 136450969, 136456962.
Step 4: 4-(Cytidine 5'-diphospho)-2-C-methyl-D-erythritol <=> 2-Phospho-4-(cytidine 5'-diphospho)-2-C-methyl-D-erythritol. 4-(Cytidine 5'-diphospho)-2-C-methyl-D-erythritol + ATP <=> 2-Phospho-4-(cytidine 5'-diphospho)-2-C-methyl-D-erythritol + ADP (R05634, EC 2.7.1.148). Catalysed by 4-diphosphocytidyl-2-C-methyl-D-erythritol kinase: 136453150, 136456705, 136459233, 136459272.
Step 5: 2-Phospho-4-(cytidine 5'-diphospho)-2-C-methyl-D-erythritol <=> 2-C-Methyl-D-erythritol 2,4-cyclodiphosphate. 2-Phospho-4-(cytidine 5'-diphospho)-2-C-methyl-D-erythritol <=> 2-C-Methyl-D-erythritol 2,4-cyclodiphosphate + CMP (R05637, EC 4.6.1.12). Catalysed by 2-C-methyl-D-erythritol 2,4-cyclodiphosphate synthase: 136467434, 136473742, 136474566.
Step 6: 2-C-Methyl-D-erythritol 2,4-cyclodiphosphate <=> 1-Hydroxy-2-methyl-2-butenyl 4-diphosphate. 2-C-Methyl-D-erythritol 2,4-cyclodiphosphate + 2 Reduced ferredoxin <=> 1-Hydroxy-2-methyl-2-butenyl 4-diphosphate + H2O + 2 Oxidized ferredoxin (R08689, EC 1.17.7.1). Catalysed by (E)-4-hydroxy-3-methylbut-2-enyl-diphosphate synthase: 136462292, 136463750, 136477648. Alternatively: 1-Hydroxy-2-methyl-2-butenyl 4-diphosphate + H2O + Oxidized flavodoxin <=> 2-C-Methyl-D-erythritol 2,4-cyclodiphosphate + Reduced flavodoxin (R10859, EC 1.17.7.3). Catalysed by (E)-4-hydroxy-3-methylbut-2-enyl-diphosphate synthase: 136462292, 136463750, 136477648.
Step 7: 1-Hydroxy-2-methyl-2-butenyl 4-diphosphate <=> Isopentenyl diphosphate. 1-Hydroxy-2-methyl-2-butenyl 4-diphosphate + 2 Reduced ferredoxin + 2 H+ <=> Isopentenyl diphosphate + 2 Oxidized ferredoxin + H2O (R05884, EC 1.17.7.4). Catalysed by 4-hydroxy-3-methylbut-2-en-1-yl diphosphate reductase: 136476107, 136538102, 136538105.
Step 8: Isopentenyl diphosphate <=> Dimethylallyl diphosphate (R01123, EC 5.3.3.2). Catalysed by isopentenyl-diphosphate Delta-isomerase: 136512516, 136550255.

[Lysine biosynthesis, DAP aminotransferase pathway, aspartate => lysine (module M00527, complete in this genome)]
Step 1: L-Aspartate <=> 4-Phospho-L-aspartate. ATP + L-Aspartate <=> ADP + 4-Phospho-L-aspartate (R00480, EC 2.7.2.4). Catalysed by aspartate kinase: 136459777, 136459851, 136513790, 136514983, 136516597, 136516913, 136531646, 136543730, 136545764, 136551304; bifunctional aspartokinase / homoserine dehydrogenase 1: 136541815, 136551566.
Step 2: 4-Phospho-L-aspartate <=> L-Aspartate 4-semialdehyde. L-Aspartate 4-semialdehyde + Orthophosphate + NADP+ <=> 4-Phospho-L-aspartate + NADPH + H+ (R02291, EC 1.2.1.11). Catalysed by aspartate-semialdehyde dehydrogenase: 136476682.
Step 3: L-Aspartate 4-semialdehyde <=> (2S,4S)-4-Hydroxy-2,3,4,5-tetrahydrodipicolinate. L-Aspartate 4-semialdehyde + Pyruvate <=> (2S,4S)-4-Hydroxy-2,3,4,5-tetrahydrodipicolinate + H2O (R10147, EC 4.3.3.7). Catalysed by 4-hydroxy-tetrahydrodipicolinate synthase: 136491306, 136521672, 136521730, 136528845, 136528905.
Step 4: (2S,4S)-4-Hydroxy-2,3,4,5-tetrahydrodipicolinate <=> 2,3,4,5-Tetrahydrodipicolinate. 2,3,4,5-Tetrahydrodipicolinate + NAD+ + H2O <=> (2S,4S)-4-Hydroxy-2,3,4,5-tetrahydrodipicolinate + NADH + H+ (R04198, EC 1.17.1.8). Catalysed by 4-hydroxy-tetrahydrodipicolinate reductase: 136472982, 136473034, 136500611, 136548844. Alternatively: 2,3,4,5-Tetrahydrodipicolinate + NADP+ + H2O <=> (2S,4S)-4-Hydroxy-2,3,4,5-tetrahydrodipicolinate + NADPH + H+ (R04199, EC 1.17.1.8). Catalysed by 4-hydroxy-tetrahydrodipicolinate reductase: 136472982, 136473034, 136500611, 136548844.
